GCA_025148125.1 (dienerlab/2026_strain_course): xanthine and xanthosine salvage
Organism: an organism or community that the file does not name
13 reactions and 3 genes.

1. Adenosine:phosphate alpha-D-ribosyltransferase, EC 2.4.2.1
   Phosphate + Adenosine <-> Adenine + Ribose 1-phosphate  (cytosol)
   Genes: CP102267_1_416

2. Deoxyadenosine:orthophosphate ribosyltransferase, EC 2.4.2.1
   Phosphate + Deoxyadenosine <-> Adenine + deoxyribose-1-phosphate  (cytosol)
   Genes: CP102267_1_416

3. Deoxyguanosine:orthophosphate ribosyltransferase, EC 2.4.2.1
   Phosphate + Deoxyguanosine <-> Guanine + deoxyribose-1-phosphate  (cytosol)
   Genes: CP102267_1_416

4. GMP:diphosphate 5-phospho-alpha-D-ribosyltransferase, EC 2.4.2.22
   PRPP + Guanine -> PPi + H+ + GMP  (cytosol)
   Genes: CP102267_1_2421

5. guanosine:phosphate alpha-D-ribosyltransferase, EC 2.4.2.1
   Phosphate + Guanosine <-> Ribose 1-phosphate + Guanine  (cytosol)
   Genes: CP102267_1_416

6. inosine:phosphate alpha-D-ribosyltransferase, EC 2.4.2.1
   Phosphate + Inosine <-> Ribose 1-phosphate + HYXN  (cytosol)
   Genes: CP102267_1_416

7. Deoxyinosine:orthophosphate ribosyltransferase, EC 2.4.2.1
   Phosphate + Deoxyinosine <-> HYXN + deoxyribose-1-phosphate  (cytosol)
   Genes: CP102267_1_416

8. deoxyuridine:orthophosphate 2-deoxy-D-ribosyltransferase, EC 2.4.2.3, 2.4.2.2
   Phosphate + Deoxyuridine <-> Uracil + deoxyribose-1-phosphate  (cytosol)
   Genes: CP102267_1_416

9. purine-nucleoside:phosphate ribosyltransferase, EC 2.4.2.1
   Phosphate + Nebularine <-> Ribose 1-phosphate + Purine  (cytosol)
   Genes: CP102267_1_416

10. N-Ribosylnicotinamide:orthophosphate ribosyltransferase, EC 2.4.2.1
   Phosphate + N-Ribosylnicotinamide -> H+ + Ribose 1-phosphate + Nicotinamide  (cytosol)
   Genes: CP102267_1_416

11. Nicotinate D-ribonucleoside:orthophosphate ribosyltransferase, EC 2.4.2.1
   Phosphate + Nicotinate D-ribonucleoside -> H+ + Ribose 1-phosphate + Niacin  (cytosol)
   Genes: CP102267_1_416

12. Xanthosine:orthophosphate ribosyltransferase, EC 2.4.2.1
   Phosphate + Xanthosine -> Ribose 1-phosphate + XAN  (cytosol)
   Genes: CP102267_1_416

13. XMP:pyrophosphate phosphoribosyltransferase, EC 2.4.2.22
   PRPP + XAN -> PPi + H+ + XMP  (cytosol)
   Genes: CP102267_1_2920

Genes: CP102267_1_2421, CP102267_1_416, CP102267_1_2920